output_orthofinder_from_CFT073 (PaulineGHG/aucomana): L-arginine degradation II (AST pathway)
Organism: an organism or community that the file does not name
5 reactions and 5 genes.

1. Arginine N-succinyltransferase (ARGININE-N-SUCCINYLTRANSFERASE-RXN)
   L-arginine + succinyl-CoA → H+ + N2-succinyl-L-arginine + CoA  (cytosol)
   Genes: UTI89_C1942

2. Succinylarginine dihydrolase (SUCCARGDIHYDRO-RXN)
   2 H+ + N2-succinyl-L-arginine + 2 H2O → 2 ammonium + N2-succinyl-L-ornithine + CO2  (cytosol)
   Genes: UTI89_C1940

3. Succinylornithine transaminase (SUCCORNTRANSAM-RXN)
   N2-succinyl-L-ornithine + 2-oxoglutarate ⇌ L-glutamate + N2-succinyl-L-glutamate 5-semialdehyde  (cytosol)
   Genes: UTI89_C1943

4. Succinylglutamic semialdehyde dehydrogenase (SUCCGLUALDDEHYD-RXN)
   N2-succinyl-L-glutamate 5-semialdehyde + NAD+ + H2O → N2-succinylglutamate + NADH + 2 H+  (cytosol)
   Genes: UTI89_C1941

5. Succinylglutamate desuccinylase (SUCCGLUDESUCC-RXN)
   N2-succinylglutamate + H2O → L-glutamate + succinate  (cytosol)
   Genes: UTI89_C1939